filtered-Reactions.tbl (DriesClose/Validation-PaRMMoSaHN): ethylbenzene degradation (anaerobic)
Organism: an organism or community that the file does not name
19 reactions and 2 genes.

reaction | equation | compartment | EC | gene rule | PMID
Succinyl-CoA:acetyl-CoA C-acyltransferase | CoA + 3-Oxoadipyl-CoA → Acetyl-CoA + Succinyl-CoA | cytosol | 2.3.1.9, 2.3.1.16 | EGBHEG_13825 or EGBHEG_24725 | -
acetyl-CoA:propanoyl-CoA 2-C-acetyltransferase | Acetyl-CoA + Propionyl-CoA ⇌ CoA + 2-Methylacetoacetyl-CoA | cytosol | 2.3.1.9, 2.3.1.16 | EGBHEG_13825 or EGBHEG_24725 | -
butanoyl-CoA:acetyl-CoA C-butanoyltransferase | Acetyl-CoA + Butyryl-CoA ⇌ CoA + 3-Oxohexanoyl-CoA | cytosol | 2.3.1.9, 2.3.1.16 | EGBHEG_13825 or EGBHEG_24725 | -
Octanoyl-CoA:acetyl-CoA C-acyltransferase | Acetyl-CoA + Octanoyl-CoA ⇌ CoA + 3-Oxodecanoyl-CoA | cytosol | 2.3.1.9, 2.3.1.16 | EGBHEG_13825 or EGBHEG_24725 | -
myristoyl-CoA:acetylCoA C-myristoyltransferase | Acetyl-CoA + Myristoyl-CoA ⇌ CoA + 3-Oxopalmitoyl-CoA | cytosol | 2.3.1.9, 2.3.1.16 | EGBHEG_13825 or EGBHEG_24725 | -
Decanoyl-CoA:acetyl-CoA C-acyltransferase | Acetyl-CoA + Decanoyl-CoA ⇌ CoA + 3-Oxododecanoyl-CoA | cytosol | 2.3.1.9, 2.3.1.16 | EGBHEG_13825 or EGBHEG_24725 | -
Hexanoyl-CoA:acetyl-CoA C-acyltransferase | Acetyl-CoA + Hexanoyl-CoA ⇌ CoA + 3-Oxooctanoyl-CoA | cytosol | 2.3.1.9, 2.3.1.16 | EGBHEG_13825 or EGBHEG_24725 | -
rxn03796 | CoA + Benzoyl acetyl-CoA ⇌ H+ + Acetyl-CoA + Benzoyl-CoA | cytosol | 2.3.1.9, 2.3.1.16 | EGBHEG_13825 or EGBHEG_24725 | -
Acyl-CoA:acetyl-CoA C-acyltransferase | Acetyl-CoA + Acyl-CoA ⇌ CoA + 3-Oxoacyl-CoA | cytosol | 2.3.1.9, 2.3.1.16 | EGBHEG_13825 or EGBHEG_24725 | -
Lauroyl-CoA:acetyl-CoA C-acyltransferase | Acetyl-CoA + Lauroyl-CoA ⇌ CoA + 3-Oxotetradecanoyl-CoA | cytosol | 2.3.1.9, 2.3.1.16 | EGBHEG_13825 or EGBHEG_24725 | -
rxn07681 | Acetyl-CoA + OPC6-CoA ⇌ CoA + 3-Oxo-OPC8-CoA | cytosol | 2.3.1.9, 2.3.1.16 | EGBHEG_13825 or EGBHEG_24725 | -
rxn07685 | Acetyl-CoA + OPC4-CoA ⇌ CoA + 3-Oxo-OPC6-CoA | cytosol | 2.3.1.9, 2.3.1.16 | EGBHEG_13825 or EGBHEG_24725 | -
rxn07689 | Acetyl-CoA + (+)-7-Isojasmonic acid CoA ⇌ CoA + 3-Oxo-OPC4-CoA | cytosol | 2.3.1.9, 2.3.1.16 | EGBHEG_13825 or EGBHEG_24725 | -
rxn07727 | Acetyl-CoA + (4Z,7Z,10Z,13Z,16Z,19Z)-Docosahexaenoyl-CoA ⇌ CoA + (6Z,9Z,12Z,15Z,18Z,21Z)-3-Oxotetracosahexa-6,9,12,15,18,21-enoyl-CoA | cytosol | 2.3.1.9, 2.3.1.16 | EGBHEG_13825 or EGBHEG_24725 | -
rxn07743 | Acetyl-CoA + (4Z,7Z,10Z,13Z,16Z)-Docosapentaenoyl-CoA ⇌ CoA + (6Z,9Z,12Z,15Z,18Z)-3-Oxotetracosapenta-6,9,12,15,18-enoyl-CoA | cytosol | 2.3.1.9, 2.3.1.16 | EGBHEG_13825 or EGBHEG_24725 | -
7-methyl-3-oxo-6-octenoyl-CoA:acetyl-CoA C-acyltransferase | CoA + 7-Methyl-3-oxo-6-octenoyl-CoA ⇌ Acetyl-CoA + 5-Methylhex-4-enoyl-CoA | cytosol | 2.3.1.9, 2.3.1.16 | EGBHEG_13825 or EGBHEG_24725 | -
3-methylcrotonyl-CoA:acetyl-CoA C-acyltransferase | CoA + 5-Methyl-3-oxo-4-hexenoyl-CoA ⇌ H+ + Acetyl-CoA + Dimethylacryloyl-CoA | cytosol | 2.3.1.9, 2.3.1.16 | EGBHEG_13825 or EGBHEG_24725 | -
acetyl-CoA C-acyltransferase, putative / 3-ketoacyl-CoA thiolase, putative | CoA + 3alpha,7alpha-Dihydroxy-5beta-24-oxocholestanoyl-CoA → Propionyl-CoA + Chenodeoxyglycocholoyl-CoA | cytosol | 2.3.1.9, 2.3.1.16 | EGBHEG_13825 or EGBHEG_24725 | -
3-ketoacyl-CoA thiolase | CoA + 3-Oxostearoyl-CoA → H+ + Acetyl-CoA + Palmitoyl-CoA | cytosol | 2.3.1.9, 2.3.1.16 | EGBHEG_13825 or EGBHEG_24725 | -